Toluene degradation in Halomonas elongata (strain ATCC 33173 / DSM 2581 / NBRC 15536 / NCIMB 2198 / 1H9)
Subsystem of Path2Models BMID000000140782, a genome-scale metabolic model of Halomonas elongata (strain ATCC 33173 / DSM 2581 / NBRC 15536 / NCIMB 2198 / 1H9). It holds 5 reactions and 4 genes.
The model assigns no subsystems; reactions are grouped by the KEGG pathway of their KEGG reaction, so a group may be only a fragment of its pathway. Arrows are two-way because the pipeline did not curate directions.

1. dienelactone hydrolase (MNXR58015_i), EC 3.1.1.45
   H2O + 3-Chloro-2-methyldienelactone <=> H(+) + 3-chloro-2-methyl-maleylacetate  (intracellular)
   Genes: HELO_RS11920

2. dienelactone hydrolase (MNXR10797_i), EC 3.1.1.-, 3.1.1.45
   H2O + 2-chloro-5-methyl-dienelactone <=> H(+) + 2-chloro-5-methyl-maleylacetate  (intracellular)
   Genes: HELO_RS11920

3. Toluene,NADPH:oxogen oxidoreductase (3-hydroxylating) (MNXR15357_i), EC 1.14.13.-
   H2O + 3-phenylphenol + NADP(+) <=> H(+) + dioxygen + NADPH + toluene  (intracellular)
   Genes: tolQ

4. R05599 (MNXR16220_i), EC 4.2.1.-
   H2O + (E)-2-benzylidenesuccinyl-CoA(5-) <=> 2-carboxymethyl-3-hydroxyphenylpropionyl-CoA  (intracellular)
   Genes: MetaCyc_GJEE_2446_MONOMER

5. Benzaldehyde:NAD+ oxidoreductase (MNXR988_i), EC 1.17.1.4, 1.2.1.21, 1.2.1.24, 1.2.1.28, 1.2.1.29, 1.2.1.3, 1.2.1.36, 1.2.1.39, 1.2.1.5, 1.2.1.64, 1.5.1.12
   H2O + benzaldehyde + NAD(+) <=> 2 H(+) + NADH(2-) + benzoate  (intracellular)
   Genes: MetaCyc_GJEE_3004_MONOMER

Genes: HELO_RS11920, tolQ, MetaCyc_GJEE_2446_MONOMER, MetaCyc_GJEE_3004_MONOMER